One subsystem of 485.9947 (emmamglass/Bacterial_Pathogens_GENRE_Database), a genome-scale metabolic model of Neisseria gonorrhoeae: 7 reactions and 12 genes.
The model file names no subsystems; reactions are grouped by the subsystem or pathway that their identifiers have in BiGG, VMH, KEGG or MetaCyc, so a group may be only a fragment of its pathway.
Identifiers like ngo:NGO1547 are KEGG genes, often of other species, which seem to stand in for this genome's matching genes.

1. Undecaprenyl-diphosphate phosphohydrolase, EC 3.6.1.27
   Bactoprenyl diphosphate + H2O -> Undecaprenylphosphate + Phosphate + 2 H+  (cytosol)
   Genes: ngo:NGO1547 or tmai:FVE67_06405

2. Udpmurac(Oyl-L-Ala-D-Gamma-Glu-L-Lys-D-Ala-D-Ala):Undecaprenyl-Phosphate Phospho-N-Acetylmuramoyl-Pentapeptide-Transferase, EC 2.7.8.13
   UDPMurAc(oyl-L-Ala-D-gamma-Glu-L-Lys-D-Ala-D-Ala) + Undecaprenylphosphate <-> MurAc(oyl-L-Ala-D-gamma-Glu-L-Lys-D-Ala-D-Ala)-diphospho- undecaprenol + UMP  (cytosol)
   Genes: ngo:NGO1537

3. Udp-N-Acetylmuramoyl-L-Alanyl-Gamma-D-Glutamyl-Meso-2,6-Diaminopimeloyl-D-Alanyl-D-Alanine:Undecaprenyl-Phosphate Phospho-N-Acetylmuramoyl-Pentapeptide-Transferase, EC 2.7.8.13
   Undecaprenylphosphate + UDP-N-acetylmuramoyl-L-alanyl-D-glutamyl-6-carboxy-L-lysyl-D-alanyl- D-alanine <-> UMP + Undecaprenyl-diphospho-N-acetylmuramoyl-L-alanyl-D-glutamyl-meso-2-6-diaminopimeloyl-D-alanyl-D-alanine  (cytosol)
   Genes: ngo:NGO1537

4. Udp-N-Acetyl-D-Glucosamine:Undecaprenyl-Diphospho-N-Acetylmuramoyl-L-Alanyl-Gamma-D-Glutamyl-Meso-2,6-Diaminopimeloyl-D-Alanyl-D-Alanine 4-Beta-N-Acetylglucosaminlytransferase, EC 2.4.1.227
   Undecaprenyl-diphospho-N-acetylmuramoyl-L-alanyl-D-glutamyl-meso-2-6-diaminopimeloyl-D-alanyl-D-alanine + UDP-N-acetylglucosamine <-> Undecaprenyl-diphospho-N-acetylmuramoyl--N-acetylglucosamine-L-ala-D-glu-meso-2-6-diaminopimeloyl-D-ala-D-ala + UDP  (cytosol)
   Genes: lxy:O159_16300 or ngo:NGO1533

5. Udp-N-Acetyl-D-Glucosamine:N-Acetyl-Alpha-D-Muramyl(Oyl-L-Ala-Gamma-D-Glu-L-Lys-D-Ala-D-Ala)-Diphosphoundecaprenol 4-Beta-N-Acetylglucosaminlytransferase, EC 2.4.1.227
   MurAc(oyl-L-Ala-D-gamma-Glu-L-Lys-D-Ala-D-Ala)-diphospho- undecaprenol + UDP-N-acetylglucosamine <-> Undecaprenyl-diphospho-N-acetylmuramoyl-(N-acetylglucosamine)-L-alanyl-gamma-D-glutamyl-L-lysyl-D-alanyl-D-alanine + UDP  (cytosol)
   Genes: lxy:O159_16300 or ngo:NGO1533

6. [Poly-N-Acetyl-D-Glucosaminyl-(1->4)-(N-Acetyl-D-Muramoylpentapeptide)]-Diphosphoundecaprenol:[N-Acetyl-D-Glucosaminyl-(1->4)-N-Acetyl-D-Muramoylpentapeptide]-Diphosphoundecaprenol Polysaccharidetransferase, EC 2.4.1.129
   Bactoprenyl diphosphate -> Undecaprenyl-diphospho-N-acetylmuramoyl--N-acetylglucosamine-L-ala-D-glu-meso-2-6-diaminopimeloyl-D-ala-D-ala  (cytosol)
   Genes: dax:FDQ92_04305 or orb:IPMB12_05005 or dku:Desku_1321

7. Udp-N-Acetylmuramoyl-L-Alanyl-D-Glutamyl-L-Lysine:Alanyl-D-Alanine Ligase (Adp-Forming), EC 6.3.2.10
   UDP-N-acetylmuramoyl-L-alanyl-D-glutamyl-L-lysine + ATP + Ala-Ala <-> UDP-N-acetylmuramoyl-L-alanyl-D-glutamyl-L-lysyl-D-alanyl-D-alanine + ADP + Phosphate + H+  (cytosol)
   Genes: hmo:HM1_1592 or halk:CUU95_12670 or ngo:NGO1539 or net:Neut_0908

Genes: ngo:NGO1547, tmai:FVE67_06405, lxy:O159_16300, ngo:NGO1533, dax:FDQ92_04305, orb:IPMB12_05005, dku:Desku_1321, hmo:HM1_1592, halk:CUU95_12670, ngo:NGO1539, net:Neut_0908, ngo:NGO1537

Subsystem: Peptidoglycan biosynthesis